Nucleotide interconversion in Enterococcus faecium UAA825
Subsystem of AGORA2 Enterococcus faecium UAA825, a genome-scale metabolic model of Enterococcus faecium UAA825, version 2.01. It holds 57 reactions and 31 genes.

1. Adenylate Kinase, EC 2.7.4.3
   AMP + ATP ⇌ 2 ADP  (cytosol)
   Genes: 1157464.3.98_17.peg
   Rhea 12976; KEGG R00127; MetaNetX MNXR95450

2. Adentylate Kinase (GTP), EC 2.7.4.10, 2.7.4.4
   AMP + GTP ⇌ ADP + GDP  (cytosol)
   Genes: 1157464.3.98_17.peg
   MetaNetX MNXR95452

3. Adenylate Cyclase, EC 4.6.1.1
   ATP → 3,5-cyclic AMP(1-) + Diphosphate  (cytosol)
   Genes: SKM_RS08925 or SKM_RS08925
   Rhea 15392; KEGG R00089; MetaNetX MNXR95444

4. ADPribose Diphosphatase, EC 3.6.1.13
   ADPribose + H2O → AMP + 2 H+ + alpha-D-Ribose 5-phosphate  (cytosol)
   Genes: SKM_RS05735
   MetaNetX MNXR95480

5. 3, 5-Bisphosphate Nucleotidase, EC 3.1.3.7, 3.1.3.97
   H2O + adenosine 3,5-bismonophosphate(4-) → AMP + phosphate  (cytosol)
   Rhea 10043; KEGG R00188; MetaNetX MNXR96321

6. ATPcytidine 5-Phosphotransferase, EC 2.7.1.213, 2.7.1.48
   ATP + Cytidine → ADP + CMP + H+  (cytosol)
   Genes: SKM_RS04005
   Rhea 24677; KEGG R00513; MetaNetX MNXR97041

7. cytidine kinase (GTP), EC 2.7.1.213, 2.7.1.48
   Cytidine + GTP → CMP + GDP + H+  (cytosol)
   Genes: SKM_RS04005
   Rhea 28165; KEGG R00517; MetaNetX MNXR97042

8. Cytidylate Kinase (CMP), EC 2.7.4.14, 2.7.4.25
   ATP + CMP ⇌ ADP + CDP  (cytosol)
   Genes: SKM_RS10855
   Rhea 11603; KEGG R00512; MetaNetX MNXR97047

9. adenylate kinase (CTP)
   AMP + CTP ⇌ ADP + CDP  (cytosol)
   Genes: 1157464.3.98_17.peg

10. Nucleoside-Diphosphate Kinase (ATP:CDP), EC 2.7.4.6
   ATP + CDP ⇌ ADP + CTP  (cytosol)
   Genes: SKM_RS06195
   Rhea 25240; KEGG R00570; MetaNetX MNXR101936

11. ribonucleoside-triphosphate reductase (CTP), EC 1.17.4.2
   CTP + Reduced thioredoxin → dCTP + H2O + Oxidized thioredoxin  (cytosol)
   Genes: SKM_RS06710
   KEGG R02022; MetaNetX MNXR104076

12. adenylate kinase (dCTP)
   AMP + dCTP ⇌ ADP + dCDP  (cytosol)
   Genes: 1157464.3.98_17.peg

13. Cytidylate Kinase (dCMP), EC 2.7.4.13, 2.7.4.14, 2.7.4.25
   ATP + dCMP ⇌ ADP + dCDP  (cytosol)
   Genes: SKM_RS10855
   Rhea 25097; KEGG R01665; MetaNetX MNXR97053

14. Nucleoside-Diphosphate Kinase (ATP:dCDP), EC 2.7.4.6
   ATP + dCDP ⇌ ADP + dCTP  (cytosol)
   Genes: SKM_RS06195
   Rhea 27681; KEGG R02326; MetaNetX MNXR101939

15. Ribonucleoside-Diphosphate Reductase (CDP), EC 1.17.4.1
   CDP + Reduced thioredoxin → dCDP + H2O + Oxidized thioredoxin  (cytosol)
   Genes: SKM_RS09110 and SKM_RS09115 and SKM_RS06285
   KEGG R02024; MetaNetX MNXR104064

16. Deoxyadenosine Kinase, EC 2.7.1.145, 2.7.1.74, 2.7.1.76
   ATP + 2-deoxyadenosine → ADP + dAMP(2-) + H+  (cytosol)
   Genes: (SKM_RS05175 or SKM_RS06155 or SKM_RS04265) and (SKM_RS04265 or SKM_RS06155 or SKM_RS05175)
   Rhea 23455; KEGG R02089; MetaNetX MNXR97079

17. ATP:AMP Phosphotransferase Ec:2.7.4.11
   ATP + dAMP(2-) ⇌ ADP + dADP  (cytosol)
   Genes: SKM_RS03550
   MetaNetX MNXR68634

18. adenylate kinase (dATP)
   AMP + dATP ⇌ ADP + dADP  (cytosol)
   Genes: 1157464.3.98_17.peg

19. guanylate kinase (GMPdATP), EC 2.7.4.8
   dATP + GMP ⇌ dADP + GDP  (cytosol)
   Genes: SKM_RS12380 or SKM_RS08500
   MetaNetX MNXR69139

20. Nucleoside-Diphosphate Kinase (ATP:dADP), EC 2.7.4.6
   ATP + dADP ⇌ ADP + dATP  (cytosol)
   Genes: SKM_RS06195
   Rhea 27677; KEGG R01137; MetaNetX MNXR101940

21. Deoxyuridine Kinase (ATP:Deoxyuridine), EC 2.7.1.145, 2.7.1.21
   ATP + Deoxyuridine → ADP + dUMP + H+  (cytosol)
   Genes: SKM_RS09500
   Rhea 28209; KEGG R02099; MetaNetX MNXR97817

22. Thymidylate Synthase, EC 2.1.1.45
   dUMP + 5,10-Methylenetetrahydrofolate → 7,8-Dihydrofolate + dTMP  (cytosol)
   Genes: 1157464.3.1564_20.peg
   KEGG R02101; MetaNetX MNXR104889

23. DTMP Kinase, EC 2.7.4.12, 2.7.4.13, 2.7.4.9
   ATP + dTMP → ADP + dTDP  (cytosol)
   Genes: SKM_RS06670
   Rhea 13520; KEGG R02094; MetaNetX MNXR97804

24. adenylate kinase (dTTP)
   AMP + dTTP ⇌ ADP + dTDP  (cytosol)
   Genes: 1157464.3.98_17.peg

25. Nucleoside-Diphosphate Kinase (ATP:dTDP), EC 2.7.4.6
   ATP + dTDP ⇌ ADP + dTTP  (cytosol)
   Genes: SKM_RS06195
   Rhea 27685; KEGG R02093; MetaNetX MNXR101937

26. Deoxyuridine Phosphorylase, EC 2.4.2.1, 2.4.2.2, 2.4.2.3, 2.4.2.4
   Deoxyuridine + phosphate ⇌ 2-Deoxy-D-ribose 1-phosphate + uracil  (cytosol)
   Genes: (SKM_RS03395 or SKM_RS03400) or SKM_RS03355
   Rhea 22827; KEGG R02484; MetaNetX MNXR97818

27. Nucleoside-Diphosphate Kinase (ATP:GDP), EC 2.7.4.6
   ATP + GDP ⇌ ADP + GTP  (cytosol)
   Genes: SKM_RS06195
   Rhea 27689; KEGG R00330; MetaNetX MNXR96119

28. Nucleoside-Diphosphate Kinase (ATP:UDP), EC 2.7.4.6
   ATP + UDP ⇌ ADP + UTP  (cytosol)
   Genes: 1157464.3.614_16.peg
   Rhea 25101; KEGG R00156; MetaNetX MNXR101935

29. CTP Synthase (NH3), EC 6.3.4.2
   ATP + Ammonium + UTP → ADP + CTP + 2 H+ + phosphate  (cytosol)
   Genes: SKM_RS06575
   Rhea 16600; KEGG R00571; MetaNetX MNXR96944

30. UTPcytidine 5-phosphotransferase, EC 2.7.1.48
   Cytidine + UTP → CMP + H+ + UDP  (cytosol)
   Genes: SKM_RS04005
   MetaNetX MNXR73672

31. ribonucleoside-triphosphate reductase (UTP), EC 1.17.4.2
   Reduced thioredoxin + UTP → dUTP + H2O + Oxidized thioredoxin  (cytosol)
   Genes: SKM_RS06710
   KEGG R02023; MetaNetX MNXR104079

32. adenylate kinase (dUTP)
   AMP + dUTP ⇌ ADP + dUDP  (cytosol)
   Genes: 1157464.3.98_17.peg

33. Nucleoside-Diphosphate Kinase (ATP:dUDP), EC 2.7.4.6
   ATP + dUDP ⇌ ADP + dUTP  (cytosol)
   Genes: SKM_RS06195
   Rhea 28585; KEGG R02331; MetaNetX MNXR101938

34. Uridine triphosphate:AMP phosphotransferase, EC 2.7.4.10
   AMP + UTP ⇌ ADP + UDP  (cytosol)
   Genes: 1157464.3.98_17.peg
   MetaNetX MNXR73615

35. Purine-Nucleoside Phosphorylase (Adenosine), EC 2.4.2.1
   Adenosine + phosphate ⇌ Adenine + alpha-D-Ribose 1-phosphate  (cytosol)
   Genes: SKM_RS03395 or SKM_RS03400
   Rhea 27645; KEGG R01561; MetaNetX MNXR103343

36. adenine deaminase, EC 3.5.4.2
   Adenine + H2O + H+ → Hypoxanthine + Ammonium  (cytosol)
   Genes: SKM_RS08730
   Rhea 23691; KEGG R01244; MetaNetX MNXR95443

37. Purine-Nucleoside Phosphorylase (Xanthosine), EC 2.4.2.-, 2.4.2.1
   phosphate + xanthosine ⇌ alpha-D-Ribose 1-phosphate + Xanthine  (cytosol)
   Genes: SKM_RS03395 or SKM_RS03400
   Rhea 27641; KEGG R02297; MetaNetX MNXR103349

38. Ribonucleoside-Diphosphate Reductase (ADP), EC 1.17.4.1
   ADP + Reduced thioredoxin → dADP + H2O + Oxidized thioredoxin  (cytosol)
   Genes: SKM_RS09110 and SKM_RS06285 and SKM_RS09115
   KEGG R02017; MetaNetX MNXR104060

39. Ribonucleoside-Diphosphate Reductase (GDP), EC 1.17.4.1
   GDP + Reduced thioredoxin → dGDP + H2O + Oxidized thioredoxin  (cytosol)
   Genes: SKM_RS09115 and SKM_RS06285 and SKM_RS09110
   KEGG R02019; MetaNetX MNXR104062

40. adenylate kinase (dGTP)
   AMP + dGTP ⇌ ADP + dGDP  (cytosol)
   Genes: 1157464.3.98_17.peg

41. Deoxyguanylate Kinase (dGMP:ATP), EC 2.7.4.12, 2.7.4.13, 2.7.4.8
   ATP + dGMP ⇌ ADP + dGDP  (cytosol)
   Genes: SKM_RS08500 or SKM_RS12380
   Rhea 12700; KEGG R02090; MetaNetX MNXR97320

42. Nucleoside-Diphosphate Kinase (ATP:dGDP), EC 2.7.4.6
   ATP + dGDP ⇌ ADP + dGTP  (cytosol)
   Genes: SKM_RS06195
   Rhea 27693; KEGG R01857; MetaNetX MNXR96118

43. Nucleoside triphosphate tripolyhydrolase, EC 3.1.5.1
   dGTP + H2O → Deoxyguanosine + triphosphate(5-)  (cytosol)
   Genes: SKM_RS15250
   MetaNetX MNXR69563

44. ATP:Deoxyguanosine 5-Phosphotransferase, EC 2.7.1.113
   ATP + Deoxyguanosine → ADP + dGMP + H+  (cytosol)
   Genes: (SKM_RS05175 or SKM_RS04265 or SKM_RS06155) and (SKM_RS05175 or SKM_RS04265 or SKM_RS06155)
   MetaNetX MNXR1527

45. adenylate kinase (Inorganic triphosphate), EC 2.7.4.3
   AMP + triphosphate(5-) ⇌ ADP + Diphosphate  (cytosol)
   Genes: SKM_RS03550
   MetaNetX MNXR480

46. Ribonucleoside-Diphosphate Reductase (UDP), EC 1.17.4.1
   Reduced thioredoxin + UDP → dUDP + H2O + Oxidized thioredoxin  (cytosol)
   Genes: SKM_RS06285 and SKM_RS09115 and SKM_RS09110
   KEGG R02018; MetaNetX MNXR104066

47. ribonucleoside-triphosphate reductase (ATP), EC 1.17.4.2
   ATP + Reduced thioredoxin → dATP + H2O + Oxidized thioredoxin  (cytosol)
   Genes: SKM_RS06710
   KEGG R02014; MetaNetX MNXR104070

48. ribonucleoside-triphosphate reductase (GTP), EC 1.17.4.2
   GTP + Reduced thioredoxin → dGTP + H2O + Oxidized thioredoxin  (cytosol)
   Genes: SKM_RS06710
   KEGG R02020; MetaNetX MNXR104073

49. Thymidine Kinase (ATP:Thymidine), EC 2.7.1.145, 2.7.1.21
   ATP + Thymidine → ADP + dTMP + H+  (cytosol)
   Genes: SKM_RS09500
   KEGG R01567; MetaNetX MNXR104885

50. uridylate kinase (UMP), EC 2.7.4.22
   ATP + UMP → ADP + UDP  (cytosol)
   Genes: 1157464.3.2125_15.peg

51. Adenylosuccinate Synthase, EC 6.3.4.4
   L-aspartate + GTP + IMP → N6-(1,2-Dicarboxyethyl)-AMP + GDP + 2 H+ + phosphate  (cytosol)
   Genes: 1157464.3.30.peg
   Rhea 15756; KEGG R01135; MetaNetX MNXR95495

52. ITPcytidine 5-phosphotransferase, EC 2.7.4.14
   Cytidine + ITP(3-) → CMP + H+ + IDP(3-)  (cytosol)
   Genes: SKM_RS10855
   MetaNetX MNXR73711

53. Nucleoside-Diphosphate Kinase (ATP:IDP), EC 2.7.4.6
   ATP + IDP(3-) ⇌ ADP + ITP(3-)  (cytosol)
   Genes: SKM_RS06195
   Rhea 30350; KEGG R00722; MetaNetX MNXR101941

54. Guanylate Kinase (GMP:ATP), EC 2.7.4.8
   ATP + GMP ⇌ ADP + GDP  (cytosol)
   Genes: SKM_RS12380 or SKM_RS08500
   Rhea 20783; KEGG R00332; MetaNetX MNXR100144

55. GMP Reductase, EC 1.7.1.7
   GMP + 2 H+ + NADPH → IMP + NADP+ + Ammonium  (cytosol)
   Genes: 1157464.3.1664.peg
   Rhea 17188; KEGG R01134; MetaNetX MNXR100382

56. IMP Dehydrogenase, EC 1.1.1.205
   H2O + IMP + NAD+ → H+ + NADH + Xanthosine 5-phosphate  (cytosol)
   Genes: 1157464.3.53_19.peg
   Rhea 11711; KEGG R01130; MetaNetX MNXR100830

57. GMP Synthase, EC 6.3.5.2
   ATP + L-glutamine + H2O + Xanthosine 5-phosphate → AMP + L-glutamate + GMP + 2 H+ + Diphosphate  (cytosol)
   Genes: 1157464.3.4_17.peg
   Rhea 11683; KEGG R01231; MetaNetX MNXR100384